One subsystem of Generated by homology with MetaCyc database (JunGeng/Microbiota-D3), a genome-scale metabolic model of Coprobacillus cateniformis: 3 reactions and 4 genes.

1. serine racemase, EC 5.1.1.18
   L-serine => D-serine  (system)
   Genes: vanT or WP_117768986.1

2. D-alanine--D-serine ligase;D-Alanine--D-Serine ligase, EC 6.3.2.35
   ATP + D-alanine + D-serine => ADP + D-alanyl-D-serine + H+ + phosphate  (system)
   Genes: WP_008789813.1

3. D-alanyl-D-alanine dipeptidase;D,D-dipeptidase, EC 3.4.13.22
   D-alanyl-D-alanine + H2O => 2 D-alanine  (system)
   Genes: HMPREF0273_RS0101925

Genes: vanT, WP_117768986.1, HMPREF0273_RS0101925, WP_008789813.1

Subsystem: vancomycin resistance II